One subsystem of SRR9275409.asm1 (Gibbons-Lab/2021_microbiome_course_data), a genome-scale metabolic model of an organism or community that the file does not name: 191 reactions and 72 genes (part 1 of 2).
The model file names no subsystems; reactions are grouped by the subsystem or pathway that their identifiers have in BiGG, VMH, KEGG or MetaCyc, so a group may be only a fragment of its pathway.

1. 1,2 diacylglycerol transport via flipping (periplasm to cytoplasm, n-C12:0)
   1,2-Diacyl-sn-glycerol (didodecanoyl, n-C12:0) [periplasm] → 1,2-Diacyl-sn-glycerol (didodecanoyl, n-C12:0) [cytosol]

2. 1,2 diacylglycerol transport via flipping (periplasm to cytoplasm, n-C14:0)
   1,2-Diacyl-sn-glycerol (ditetradecanoyl, n-C14:0) [periplasm] → 1,2-Diacyl-sn-glycerol (ditetradecanoyl, n-C14:0) [cytosol]

3. 1,2 diacylglycerol transport via flipping (periplasm to cytoplasm, n-C14:1)
   1,2-Diacyl-sn-glycerol (ditetradec-7-enoyl, n-C14:1) [periplasm] → 1,2-Diacyl-sn-glycerol (ditetradec-7-enoyl, n-C14:1) [cytosol]

4. 1,2 diacylglycerol transport via flipping (periplasm to cytoplasm, n-C16:0)
   1,2-Diacyl-sn-glycerol (dihexadecanoyl, n-C16:0) [periplasm] → 1,2-Diacyl-sn-glycerol (dihexadecanoyl, n-C16:0) [cytosol]

5. 1,2 diacylglycerol transport via flipping (periplasm to cytoplasm, n-C16:1)
   1,2-Diacyl-sn-glycerol (dihexadec-9-enoyl, n-C16:1) [periplasm] → 1,2-Diacyl-sn-glycerol (dihexadec-9-enoyl, n-C16:1) [cytosol]

6. 1,2 diacylglycerol transport via flipping (periplasm to cytoplasm, n-C18:0)
   1,2-Diacyl-sn-glycerol (dioctadecanoyl, n-C18:0) [periplasm] → 1,2-Diacyl-sn-glycerol (dioctadecanoyl, n-C18:0) [cytosol]

7. 1,2 diacylglycerol transport via flipping (periplasm to cytoplasm, n-C18:1)
   1,2-Diacyl-sn-glycerol (dioctadec-11-enoyl, n-C18:1) [periplasm] → 1,2-Diacyl-sn-glycerol (dioctadec-11-enoyl, n-C18:1) [cytosol]

8. 2 5 diketo D gluconate transport via proton symport  reversible  periplasm
   2,5-diketo-D-gluconate [periplasm] + H+ [periplasm] → 2,5-diketo-D-gluconate [cytosol] + H+ [cytosol]

9. 2-Acyl-sn-glycero-3-phosphatidate (n-C14:1) transporter via facilitated diffusion (periplasm)
   2-tetradec-7-enoyl-sn-glycerol 3-phosphate [periplasm] → 2-tetradec-7-enoyl-sn-glycerol 3-phosphate [cytosol]

10. 2-Acyl-sn-glycero-3-phosphoethanolamine (n-C12:0) transporter via facilitated diffusion (periplasm)
   2-Acyl-sn-glycero-3-phosphoethanolamine (n-C12:0) [periplasm] → 2-Acyl-sn-glycero-3-phosphoethanolamine (n-C12:0) [cytosol]

11. 2-Acyl-sn-glycero-3-phosphoethanolamine (n-C14:0) transporter via facilitated diffusion (periplasm)
   2-Acyl-sn-glycero-3-phosphoethanolamine (n-C14:0) [periplasm] → 2-Acyl-sn-glycero-3-phosphoethanolamine (n-C14:0) [cytosol]

12. 2-Acyl-sn-glycero-3-phosphoethanolamine (n-C14:1) transporter via facilitated diffusion (periplasm)
   2-Acyl-sn-glycero-3-phosphoethanolamine (n-C14:1) [periplasm] → 2-Acyl-sn-glycero-3-phosphoethanolamine (n-C14:1) [cytosol]

13. 2-Acyl-sn-glycero-3-phosphoethanolamine (n-C16:0) transporter via facilitated diffusion (periplasm)
   2-Acyl-sn-glycero-3-phosphoethanolamine (n-C16:0) [periplasm] → 2-Acyl-sn-glycero-3-phosphoethanolamine (n-C16:0) [cytosol]

14. 2-Acyl-sn-glycero-3-phosphoethanolamine (n-C16:1) transporter via facilitated diffusion (periplasm)
   2-Acyl-sn-glycero-3-phosphoethanolamine (n-C16:1) [periplasm] → 2-Acyl-sn-glycero-3-phosphoethanolamine (n-C16:1) [cytosol]

15. 2-Acyl-sn-glycero-3-phosphoethanolamine (n-C18:0) transporter via facilitated diffusion (periplasm)
   2-Acyl-sn-glycero-3-phosphoethanolamine (n-C18:0) [periplasm] → 2-Acyl-sn-glycero-3-phosphoethanolamine (n-C18:0) [cytosol]

16. 2-Acyl-sn-glycero-3-phosphoethanolamine (n-C18:1) transporter via facilitated diffusion (periplasm)
   2-Acyl-sn-glycero-3-phosphoethanolamine (n-C18:1) [periplasm] → 2-Acyl-sn-glycero-3-phosphoethanolamine (n-C18:1) [cytosol]

17. Na+/Isovalerate symport (periplasm)
   3-Methylbutanoic acid [periplasm] + Sodium [periplasm] → 3-Methylbutanoic acid [cytosol] + Sodium [cytosol]

18. 4-hydroxybenzoate transport out via antiporter
   4-Hydroxybenzoate [cytosol] + H+ [periplasm] → 4-Hydroxybenzoate [periplasm] + H+ [cytosol]
   Genes: k141_101_57

19. Acetaldehyde reversible transport (periplasm)
   Acetaldehyde [periplasm] ⇌ Acetaldehyde [cytosol]
   Genes: none (spontaneous)

20. N-Acetyl-D-glucosamine transport via PEP:Pyr PTS  (periplasm)
   N-Acetyl-D-glucosamine [periplasm] + Phosphoenolpyruvate [cytosol] → N-Acetyl-D-glucosamine 6-phosphate [cytosol] + Pyruvate [cytosol]
   Genes: k141_148_54

21. Na+/Acetate symport (periplasm)
   Acetate [periplasm] + Sodium [periplasm] → Acetate [cytosol] + Sodium [cytosol]

22. Adenine transport via proton symport (reversible) (periplasm)
   Adenine [periplasm] + H+ [periplasm] → Adenine [cytosol] + H+ [cytosol]
   Genes: k141_162_68

23. Adenosine transport in via proton symport (periplasm)
   Adenosine [periplasm] + H+ [periplasm] → Adenosine [cytosol] + H+ [cytosol]
   Genes: k141_142_22

24. AEP transport via ABC system periplasm
   2-Aminoethylphosphonate [periplasm] + ATP [cytosol] + H2O [cytosol] → 2-Aminoethylphosphonate [cytosol] + ADP [cytosol] + H+ [cytosol] + Phosphate [cytosol]
   Genes: k141_133_6

25. Ampicilin transport  periplasm
   Ampicillin [periplasm] → Ampicillin [cytosol]

26. L-arabinose transport via ABC system (periplasm), EC 3.6.3.17
   L-Arabinose [periplasm] + ATP [cytosol] + H2O [cytosol] → ADP [cytosol] + L-Arabinose [cytosol] + H+ [cytosol] + Phosphate [cytosol]
   Genes: k141_111_134

27. L-arabinose transport via proton symport (periplasm)
   L-Arabinose [periplasm] + H+ [periplasm] → L-Arabinose [cytosol] + H+ [cytosol]
   Genes: k141_23_47

28. Arginine/agmatine antiport (periplasm)
   Agmatine [cytosol] + L-Arginine [periplasm] ⇌ Agmatine [periplasm] + L-Arginine [cytosol]

29. L-arginine transport via ABC system (periplasm), EC 3.6.3.21
   L-Arginine [periplasm] + ATP [cytosol] + H2O [cytosol] → ADP [cytosol] + L-Arginine [cytosol] + H+ [cytosol] + Phosphate [cytosol]
   Genes: k141_111_12 or k141_133_6 or k141_142_26

30. Arsenate reversible transport via symport (periplasm)
   Arsenate [periplasm] + H+ [periplasm] → Arsenate [cytosol] + H+ [cytosol]
   Genes: k141_151_91

31. L-aspartate transport via ABC system (periplasm), EC 3.6.3.21
   L-Aspartate [periplasm] + ATP [cytosol] + H2O [cytosol] → ADP [cytosol] + L-Aspartate [cytosol] + H+ [cytosol] + Phosphate [cytosol]
   Genes: k141_111_12 or k141_133_6 or k141_33_102

32. L-aspartate uptake via facillitated diffusion
   L-Aspartate [periplasm] ⇌ L-Aspartate [cytosol]
   Genes: k141_88_37

33. Succinate:aspartate antiporter (periplasm)
   L-Aspartate [periplasm] + Succinate [cytosol] ⇌ L-Aspartate [cytosol] + Succinate [periplasm]
   Genes: k141_151_171

34. Succinate transport via diffusion in (periplasm)
   Succinate [periplasm] ⇌ Succinate [cytosol]
   Genes: k141_88_37

35. Succinate:fumarate antiporter (periplasm)
   Fumarate [periplasm] + Succinate [cytosol] ⇌ Fumarate [cytosol] + Succinate [periplasm]
   Genes: k141_151_171

36. Fumarate transport via diffusion in (periplasm)
   Fumarate [periplasm] ⇌ Fumarate [cytosol]
   Genes: k141_88_37

37. Succintate transport via proton symport (3 H) (periplasm)
   3 H+ [periplasm] + Succinate [periplasm] → 3 H+ [cytosol] + Succinate [cytosol]
   Genes: k141_151_171

38. Succinate:malate antiporter (periplasm)
   L-Malate [periplasm] + Succinate [cytosol] ⇌ L-Malate [cytosol] + Succinate [periplasm]
   Genes: k141_151_171

39. Succinate:D-tartrate antiporter (periplasm)
   Succinate [cytosol] + D-tartrate [periplasm] ⇌ Succinate [periplasm] + D-tartrate [cytosol]
   Genes: k141_151_171

40. D Tartrate facilitated transport periplasm
   D-tartrate [periplasm] ⇌ D-tartrate [cytosol]
   Genes: k141_133_26

41. L-asparate transport via proton symport (3 H) (periplasm)
   L-Aspartate [periplasm] + 3 H+ [periplasm] → L-Aspartate [cytosol] + 3 H+ [cytosol]
   Genes: k141_151_171

42. Butyrate transport via sodium symport (periplasm)
   Butyrate (n-C4:0) [periplasm] + Sodium [periplasm] → Butyrate (n-C4:0) [cytosol] + Sodium [cytosol]

43. Benzoate transport in via proton symport (periplasm)
   Benzoate [periplasm] + H+ [periplasm] → Benzoate [cytosol] + H+ [cytosol]

44. Calcium transport via ABC system (periplasm), EC 3.6.3.8
   ATP [cytosol] + Calcium [periplasm] + H2O [cytosol] → ADP [cytosol] + Calcium [cytosol] + H+ [cytosol] + Phosphate [cytosol]
   Genes: k141_35_1

45. Choline transport via ABC system (periplasm)
   ATP [cytosol] + Choline [periplasm] + H2O [cytosol] → ADP [cytosol] + Choline [cytosol] + H+ [cytosol] + Phosphate [cytosol]
   Genes: k141_33_42 or (k141_33_42 and k141_33_43)

46. Chloramphenicol transport via diffusion  periplasm to cytosol
   Chloramphenicol [periplasm] → Chloramphenicol [cytosol]

47. CO2 transporter via diffusion (periplasm)
   CO2 [periplasm] ⇌ CO2 [cytosol]
   Genes: none (spontaneous)

48. Crotonobetaine transport via ABC system (periplasm)
   ATP [cytosol] + Crotonobetaine [periplasm] + H2O [cytosol] → ADP [cytosol] + Crotonobetaine [cytosol] + H+ [cytosol] + Phosphate [cytosol]
   Genes: k141_33_42 and k141_33_43

49. Cronobetaine outward transport (H+ antiport)
   Crotonobetaine [periplasm] + H+ [periplasm] ⇌ Crotonobetaine [cytosol] + H+ [cytosol]

50. Copper transport via ABC system (periplasm), EC 3.6.3.4
   ATP [cytosol] + Copper [periplasm] + H2O [cytosol] → ADP [cytosol] + Copper [cytosol] + H+ [cytosol] + Phosphate [cytosol]
   Genes: k141_43_71 or k141_88_74

51. Cytidine transport in via proton symport (periplasm)
   Cytidine [periplasm] + H+ [periplasm] → Cytidine [cytosol] + H+ [cytosol]
   Genes: k141_142_22

52. Co transport via diffusion (periplasm to cytosol)
   Carbon monoxide [periplasm] ⇌ Carbon monoxide [cytosol]
   Genes: none (spontaneous)

53. Deoxyadenosine transport in via proton symport (periplasm)
   Deoxyadenosine [periplasm] + H+ [periplasm] → Deoxyadenosine [cytosol] + H+ [cytosol]
   Genes: k141_142_22

54. D-alanine transport via ABC peptide transporter
   D-Alanine [periplasm] + ATP [cytosol] + H2O [cytosol] → ADP [cytosol] + D-Alanine [cytosol] + H+ [cytosol] + Phosphate [cytosol]
   Genes: k141_0_19

55. Deoxycytidine transport in via proton symport (periplasm)
   Deoxycytidine [periplasm] + H+ [periplasm] → Deoxycytidine [cytosol] + H+ [cytosol]
   Genes: k141_142_22

56. Deoxyguanosine transport in via proton symport (periplasm)
   Deoxyguanosine [periplasm] + H+ [periplasm] → Deoxyguanosine [cytosol] + H+ [cytosol]
   Genes: k141_142_22

57. Deoxyinosine transport in via proton symport (periplasm)
   Deoxyinosine [periplasm] + H+ [periplasm] → Deoxyinosine [cytosol] + H+ [cytosol]
   Genes: k141_142_22

58. Deoxy D ribose transport via proton symport periplasm
   Deoxyribose [periplasm] + H+ [periplasm] → Deoxyribose [cytosol] + H+ [cytosol]
   Genes: k141_26_31

59. Deoxyuridine transport in via proton symport (periplasm)
   Deoxyuridine [periplasm] + H+ [periplasm] → Deoxyuridine [cytosol] + H+ [cytosol]
   Genes: k141_142_22

60. 1-deoxy-d-xyluose transport
   1-deoxy-D-xylulose [periplasm] + H+ [periplasm] → 1-deoxy-D-xylulose [cytosol] + H+ [cytosol]

61. D-lactate transport via proton symport (periplasm)
   H+ [periplasm] + D-Lactate [periplasm] → H+ [cytosol] + D-Lactate [cytosol]
   Genes: k141_151_96

62. Ethanolamine transport in via proton symport
   Ethanolamine [periplasm] + H+ [periplasm] → Ethanolamine [cytosol] + H+ [cytosol]
   Genes: k141_68_143

63. Ethanol reversible transport via diffusion (periplasm)
   Ethanol [periplasm] ⇌ Ethanol [cytosol]
   Genes: none (spontaneous)

64. Fatty-acid--CoA ligase (pentanoate / valerate transport via vectoral Co-A coupling)
   ATP [cytosol] + CoA [cytosol] + H+ [periplasm] + Pentanoate [periplasm] → AMP [cytosol] + H+ [cytosol] + Diphosphate [cytosol] + Pentanoyl-CoA [cytosol]
   Genes: k141_151_104 or k141_34_18

65. Formaldehyde transport via diffusion (periplasm)
   Formaldehyde [periplasm] ⇌ Formaldehyde [cytosol]
   Genes: none (spontaneous)

66. Iron (III) transport via ABC system (GTP) (periplasm)
   Iron (Fe3+) [periplasm] + GTP [cytosol] + H2O [cytosol] → Iron (Fe3+) [cytosol] + GDP [cytosol] + H+ [cytosol] + Phosphate [cytosol]
   Genes: k141_102_72

67. Enterochelin transport2 via ABC system periplasm
   ATP [cytosol] + Enterochelin [cytosol] + H2O [cytosol] → ADP [cytosol] + Enterochelin [periplasm] + H+ [cytosol] + Phosphate [cytosol]
   Genes: k141_88_108

68. Fructose transport via PEP:Pyr PTS (f6p generating) (periplasm)
   D-Fructose [periplasm] + Phosphoenolpyruvate [cytosol] → D-Fructose 6-phosphate [cytosol] + Pyruvate [cytosol]
   Genes: k141_148_54

69. D-fructose transport via PEP:Pyr PTS (periplasm)
   D-Fructose [periplasm] + Phosphoenolpyruvate [cytosol] → D-Fructose 1-phosphate [cytosol] + Pyruvate [cytosol]
   Genes: k141_148_54

70. L-fucose transport via proton symport (periplasm)
   L-Fucose [periplasm] + H+ [periplasm] → L-Fucose [cytosol] + H+ [cytosol]
   Genes: k141_97_11

71. Fumarate transport via proton symport (3 H) (periplasm)
   Fumarate [periplasm] + 3 H+ [periplasm] → Fumarate [cytosol] + 3 H+ [cytosol]
   Genes: k141_151_171

72. D-galactarte transport via proton symport, reversible (periplasm)
   D-Galactarate [periplasm] + H+ [periplasm] → D-Galactarate [cytosol] + H+ [cytosol]
   Genes: k141_23_3

73. D-galactose transport via ABC system (periplasm), EC 3.6.3.17
   ATP [cytosol] + D-Galactose [periplasm] + H2O [cytosol] → ADP [cytosol] + D-Galactose [cytosol] + H+ [cytosol] + Phosphate [cytosol]
   Genes: k141_127_11

74. D-glucose transport via ABC system (periplasm), EC 3.6.3.17
   ATP [cytosol] + D-Glucose [periplasm] + H2O [cytosol] → ADP [cytosol] + D-Glucose [cytosol] + H+ [cytosol] + Phosphate [cytosol]
   Genes: k141_127_11 or k141_142_26

75. D-glucose transport via PEP:Pyr PTS (periplasm)
   D-Glucose [periplasm] + Phosphoenolpyruvate [cytosol] → D-Glucose 6-phosphate [cytosol] + Pyruvate [cytosol]
   Genes: k141_148_54

76. D-glucose transport in via proton symport (periplasm)
   D-Glucose [periplasm] + H+ [periplasm] → D-Glucose [cytosol] + H+ [cytosol]
   Genes: k141_23_47

77. L-glutamine transport via ABC system (periplasm), EC 3.6.3.21
   ATP [cytosol] + L-Glutamine [periplasm] + H2O [cytosol] → ADP [cytosol] + L-Glutamine [cytosol] + H+ [cytosol] + Phosphate [cytosol]
   Genes: k141_108_88 or k141_111_12

78. 4-aminobutyrate/glutamate antiport (periplasm)
   4-Aminobutanoate [cytosol] + L-Glutamate [periplasm] ⇌ 4-Aminobutanoate [periplasm] + L-Glutamate [cytosol]
   Genes: k141_111_57

79. L-glutamate transport via ABC system (periplasm), EC 3.6.3.21
   ATP [cytosol] + L-Glutamate [periplasm] + H2O [cytosol] → ADP [cytosol] + L-Glutamate [cytosol] + H+ [cytosol] + Phosphate [cytosol]
   Genes: k141_111_12 or k141_133_6 or k141_33_102

80. Glycolate transport via proton symport, reversible (periplasm)
   Glycolate [periplasm] + H+ [periplasm] → Glycolate [cytosol] + H+ [cytosol]
   Genes: k141_151_96

81. Glycerol transport via channel (periplasm)
   Glycerol [cytosol] ⇌ Glycerol [periplasm]
   Genes: none (spontaneous)

82. Glutathione export via ABC system (cytoplasm to periplasm)
   ATP [cytosol] + Reduced glutathione [cytosol] + H2O [cytosol] → ADP [cytosol] + Reduced glutathione [periplasm] + H+ [cytosol] + Phosphate [cytosol]
   Genes: k141_17_61 or k141_88_108 or (k141_133_143 and k141_17_61) or (k141_17_61 and k141_88_108)

83. Guanine transport in via proton symport (periplasm)
   Guanine [periplasm] + H+ [periplasm] → Guanine [cytosol] + H+ [cytosol]
   Genes: k141_162_68

84. Guanine transport via diffusion (periplasm)
   Guanine [periplasm] ⇌ Guanine [cytosol]
   Genes: k141_162_68

85. H2O transport via diffusion (periplasm)
   H2O [periplasm] ⇌ H2O [cytosol]
   Genes: none (spontaneous)

86. Hydrogen transport diffusion (periplasm)
   Hydrogen [periplasm] ⇌ Hydrogen [cytosol]
   Genes: none (spontaneous)

87. Mercury  Hg2  transport via diffusion  periplasm to cytoplasm
   Mercury charged 2 [periplasm] → Mercury charged 2 [cytosol]

88. L-isoleucine transport via ABC system (periplasm)
   ATP [cytosol] + H2O [cytosol] + L-Isoleucine [periplasm] → ADP [cytosol] + H+ [cytosol] + L-Isoleucine [cytosol] + Phosphate [cytosol]
   Genes: k141_0_19 or k141_133_6 or k141_133_8 or (k141_111_134 and k141_133_8) or (k141_133_8 and k141_33_102)

89. Indole transport via proton symport, irreversible (periplasm)
   H+ [periplasm] + Indole [periplasm] → H+ [cytosol] + Indole [cytosol]
   Genes: k141_42_15 or (k141_42_15 and k141_46_58)

90. L-alanyl-L-glutamate transport in via proton symport (periplasm)
   L-alanine-L-glutamate [periplasm] + H+ [periplasm] → L-alanine-L-glutamate [cytosol] + H+ [cytosol]

91. L-leucine transport via ABC system (periplasm)
   ATP [cytosol] + H2O [cytosol] + L-Leucine [periplasm] → ADP [cytosol] + H+ [cytosol] + L-Leucine [cytosol] + Phosphate [cytosol]
   Genes: k141_0_19 or k141_133_6 or k141_133_8 or (k141_111_134 and k141_133_8) or (k141_133_8 and k141_33_102)

92. L-Lyxose transport via proton symport (periplasm)
   H+ [periplasm] + L-Lyxose [periplasm] → H+ [cytosol] + L-Lyxose [cytosol]
   Genes: k141_34_41

93. L-lactate reversible transport via proton symport (periplasm)
   H+ [periplasm] + L-Lactate [periplasm] → H+ [cytosol] + L-Lactate [cytosol]
   Genes: k141_151_96

94. Malate transport via proton symport (3 H) (periplasm)
   3 H+ [periplasm] + L-Malate [periplasm] → 3 H+ [cytosol] + L-Malate [cytosol]
   Genes: k141_151_171

95. Melibiose transport in via symport (periplasm)
   H+ [periplasm] + Melibiose [periplasm] → H+ [cytosol] + Melibiose [cytosol]
   Genes: k141_32_11

96. Methanol reversible transport via diffusion (periplasm)
   Methanol [periplasm] ⇌ Methanol [cytosol]
   Genes: none (spontaneous)

97. 1-O-methyl-Beta-D-glucuronate transport via proton symport (periplasm)
   H+ [periplasm] + 1-O-methyl-Beta-D-glucuronate [periplasm] → H+ [cytosol] + 1-O-methyl-Beta-D-glucuronate [cytosol]
   Genes: k141_32_11

98. L-methionine transport via ABC system (periplasm)
   ATP [cytosol] + H2O [cytosol] + L-Methionine [periplasm] → ADP [cytosol] + H+ [cytosol] + L-Methionine [cytosol] + Phosphate [cytosol]
   Genes: k141_106_10 or k141_108_79 or k141_133_6 or k141_96_22 or (k141_105_14 and k141_106_10) or (k141_105_14 and k141_108_79) or (k141_105_15 and k141_106_10)

99. Magnesium transport in via proton symport (periplasm)
   H+ [periplasm] + Magnesium [periplasm] → H+ [cytosol] + Magnesium [cytosol]
   Genes: k141_151_86

100. Passive diffusion
   M-Xylene [periplasm] ⇌ M-Xylene [cytosol]

101. Nitrogen exchange, diffusion (periplasm)
   Nitrogen [periplasm] ⇌ Nitrogen [cytosol]

102. Ammonia transport out via proton antiport
   H+ [periplasm] + Ammonium [cytosol] → H+ [cytosol] + Ammonium [periplasm]
   Genes: k141_151_127

103. Nitrate transport via ABC system (periplasm), EC 3.6.3.26
   ATP [cytosol] + H2O [cytosol] + Nitrate [periplasm] → ADP [cytosol] + H+ [cytosol] + Nitrate [cytosol] + Phosphate [cytosol]
   Genes: k141_0_40 or k141_109_95

104. Ornithine transport via ABC system (periplasm), EC 3.6.3.21
   ATP [cytosol] + H2O [cytosol] + Ornithine [periplasm] → ADP [cytosol] + H+ [cytosol] + Ornithine [cytosol] + Phosphate [cytosol]
   Genes: k141_142_26 or k141_26_42

105. Phosphatidate transport via ABC system (n-C12:0, periplasm)
   ATP [cytosol] + H2O [cytosol] + 1,2-didodecanoyl-sn-glycerol 3-phosphate [cytosol] → ADP [cytosol] + H+ [cytosol] + 1,2-didodecanoyl-sn-glycerol 3-phosphate [periplasm] + Phosphate [cytosol]
   Genes: k141_88_108

106. Phosphatidate transport via ABC system (n-C14:0, periplasm)
   ATP [cytosol] + H2O [cytosol] + 1,2-ditetradecanoyl-sn-glycerol 3-phosphate [cytosol] → ADP [cytosol] + H+ [cytosol] + 1,2-ditetradecanoyl-sn-glycerol 3-phosphate [periplasm] + Phosphate [cytosol]
   Genes: k141_88_108

Subsystem: Transport, Inner Membrane